A KEGG organism pathway
Organism: Mucilaginibacter ginsenosidivorans (Prokaryotes > Bacteria > Bacteroidota > Mucilaginibacter)
Projected from a reference pathway through KEGG orthologs, so not all of it need apply to this organism.

Reaction sequence 1
Step 1: L-Glutamate => L-Glutamyl-tRNA(Glu). tRNA(Glu) + L-Glutamate + ATP <=> L-Glutamyl-tRNA(Glu) + Diphosphate + AMP (R05578, EC 6.1.1.17). Catalysed by glutamyl-tRNA synthetase: FRZ54_02025.
Step 2: L-Glutamyl-tRNA(Glu) => (S)-4-Amino-5-oxopentanoate. L-Glutamyl-tRNA(Glu) + NADPH + H+ <=> (S)-4-Amino-5-oxopentanoate + tRNA(Glu) + NADP+ (R04109, EC 1.2.1.70). Catalysed by glutamyl-tRNA reductase: hemA (FRZ54_09260), hemA (FRZ54_10635).
Step 3: (S)-4-Amino-5-oxopentanoate => 5-Aminolevulinate. 5-Aminolevulinate <=> (S)-4-Amino-5-oxopentanoate (R02272, EC 5.4.3.8). Catalysed by glutamate-1-semialdehyde 2,1-aminomutase: hemL (FRZ54_10655), FRZ54_23630.
Step 4: 5-Aminolevulinate => Porphobilinogen. 2 5-Aminolevulinate <=> Porphobilinogen + 2 H2O (R00036, EC 4.2.1.24). Catalysed by porphobilinogen synthase: hemB (FRZ54_10650).
Step 5: Porphobilinogen => Hydroxymethylbilane. 4 Porphobilinogen + H2O <=> Hydroxymethylbilane + 4 Ammonia (R00084, EC 2.5.1.61). Catalysed by hydroxymethylbilane synthase: hemC (FRZ54_10640).
Step 6: Hydroxymethylbilane => Uroporphyrinogen III. Hydroxymethylbilane <=> Uroporphyrinogen III + H2O (R03165, EC 4.2.1.75). Catalysed by uroporphyrinogen-III synthase: FRZ54_23985.
Step 7: Uroporphyrinogen III => Coproporphyrinogen III. Uroporphyrinogen III <=> Coproporphyrinogen III + 4 CO2 (R03197, EC 4.1.1.37). Catalysed by uroporphyrinogen decarboxylase: FRZ54_10675.
Step 8: Coproporphyrinogen III => Protoporphyrinogen IX. Coproporphyrinogen III + Oxygen <=> Protoporphyrinogen IX + 2 CO2 + 2 H2O (R03220, EC 1.3.3.3). Catalysed by coproporphyrinogen III oxidase: hemF (FRZ54_17545). Alternatively: Coproporphyrinogen III + 2 S-Adenosyl-L-methionine <=> Protoporphyrinogen IX + 2 CO2 + 2 L-Methionine + 2 5'-Deoxyadenosine (R06895, EC 1.3.98.3). Catalysed by oxygen-independent coproporphyrinogen III oxidase: hemN (FRZ54_05855), hemN (FRZ54_07115).
Step 9: Protoporphyrinogen IX => Protoporphyrin. Protoporphyrinogen IX + 3 Acceptor <=> Protoporphyrin + 3 Reduced acceptor (R12605, EC 1.3.99.-). Catalysed by protoporphyrinogen IX oxidase: hemJ (FRZ54_10680).
Step 10: Protoporphyrin => Heme. Protoporphyrin + Fe2+ <=> Heme + 2 H+ (R00310, EC 4.98.1.1). Catalysed by protoporphyrin/coproporphyrin ferrochelatase: FRZ54_09060.

Reaction sequence 2
Step 1: Chorismate => 3-[(1-Carboxyvinyl)oxy]benzoate. Chorismate <=> 3-[(1-Carboxyvinyl)oxy]benzoate + H2O (R10666, EC 4.2.1.151). Catalysed by chorismate dehydratase: FRZ54_17490.
Step 2: 3-[(1-Carboxyvinyl)oxy]benzoate => 6-Amino-6-deoxyfutalosine. S-Adenosyl-L-methionine + 3-[(1-Carboxyvinyl)oxy]benzoate + H2O <=> 6-Amino-6-deoxyfutalosine + L-Methionine + HCO3- (R10667, EC 2.5.1.120). Catalysed by aminodeoxyfutalosine synthase: mqnE (FRZ54_17480).
Step 3: 6-Amino-6-deoxyfutalosine => Futalosine. 6-Amino-6-deoxyfutalosine + H2O <=> Futalosine + Ammonia (R10695, EC 3.5.4.40). Catalysed by aminodeoxyfutalosine deaminase: FRZ54_00400.
Step 4: Futalosine => Dehypoxanthine futalosine. Futalosine + H2O <=> Dehypoxanthine futalosine + Hypoxanthine (R08587, EC 3.2.2.26). Catalysed by futalosine hydrolase: mqnB (FRZ54_01410).
Step 5: Dehypoxanthine futalosine => Cyclic dehypoxanthine futalosine. Dehypoxanthine futalosine + S-Adenosyl-L-methionine <=> Cyclic dehypoxanthine futalosine + 5'-Deoxyadenosine + L-Methionine (R08588, EC 1.21.98.1). Catalysed by cyclic dehypoxanthinyl futalosine synthase: mqnC (FRZ54_15435).
Step 6: Cyclic dehypoxanthine futalosine => 1,4-Dihydroxy-6-naphthoate. Cyclic dehypoxanthine futalosine <=> 1,4-Dihydroxy-6-naphthoate + Glycerone (R08589, EC 4.1.99.29). Catalysed by 5,8-dihydroxy-2-naphthoate synthase: FRZ54_01420.

Reaction sequence 3
Step 1: UMP <=> UDP. ATP + UMP <=> ADP + UDP (R00158, EC 2.7.4.22). Catalysed by uridylate kinase: FRZ54_01025.
Step 2: UDP <=> UTP. ATP + UDP <=> ADP + UTP (R00156, EC 2.7.4.6). Catalysed by nucleoside-diphosphate kinase: FRZ54_06705.
Step 3: UTP => CTP. ATP + UTP + Ammonia <=> ADP + Orthophosphate + CTP (R00571, EC 6.3.4.2). Catalysed by CTP synthase: FRZ54_20440. Alternatively: ATP + UTP + L-Glutamine + H2O <=> ADP + Orthophosphate + CTP + L-Glutamate (R00573, EC 6.3.4.2). Catalysed by CTP synthase: FRZ54_20440.
Step 4: CTP <=> CDP. ATP + CDP <=> ADP + CTP (R00570, EC 2.7.4.6). Catalysed by nucleoside-diphosphate kinase: FRZ54_06705.

Reaction sequence 4
Step 1: L-Aspartate => Iminoaspartate. L-Aspartate + Oxygen <=> Iminoaspartate + Hydrogen peroxide (R00481, EC 1.4.3.16). Catalysed by L-aspartate oxidase: nadB (FRZ54_03535).
Step 2: Iminoaspartate => Quinolinate. Quinolinate + 2 H2O + Orthophosphate <=> Iminoaspartate + Glycerone phosphate (R04292, EC 2.5.1.72). Catalysed by quinolinate synthase: nadA (FRZ54_03540).
Step 3: Quinolinate => Nicotinate D-ribonucleotide. Nicotinate D-ribonucleotide + Diphosphate + CO2 <=> Quinolinate + 5-Phospho-alpha-D-ribose 1-diphosphate (R03348, EC 2.4.2.19). Catalysed by nicotinate-nucleotide pyrophosphorylase (carboxylating): nadC (FRZ54_21280).
Step 4: Nicotinate D-ribonucleotide => Deamino-NAD+. ATP + Nicotinate D-ribonucleotide <=> Diphosphate + Deamino-NAD+ (R03005, EC 2.7.7.18). Catalysed by nicotinate-nucleotide adenylyltransferase: FRZ54_01145.
Step 5: Deamino-NAD+ => NAD+. ATP + Deamino-NAD+ + L-Glutamine + H2O <=> AMP + Diphosphate + NAD+ + L-Glutamate (R00257, EC 6.3.5.1). Catalysed by NAD+ synthase (glutamine-hydrolysing): FRZ54_23890.

Reaction sequence 5
Step 1: Pantothenate => D-4'-Phosphopantothenate. ATP + Pantothenate <=> ADP + D-4'-Phosphopantothenate (R03018, EC 2.7.1.33). Catalysed by type III pantothenate kinase: FRZ54_00490.
Step 2: D-4'-Phosphopantothenate => (R)-4'-Phosphopantothenoyl-L-cysteine. CTP + D-4'-Phosphopantothenate + L-Cysteine <=> CMP + Diphosphate + (R)-4'-Phosphopantothenoyl-L-cysteine (R04231, EC 6.3.2.5). Catalysed by phosphopantothenoylcysteine decarboxylase / phosphopantothenate---cysteine ligase: coaBC (FRZ54_09510), FRZ54_16160.
Step 3: (R)-4'-Phosphopantothenoyl-L-cysteine => Pantetheine 4'-phosphate. (R)-4'-Phosphopantothenoyl-L-cysteine <=> Pantetheine 4'-phosphate + CO2 (R03269, EC 4.1.1.36). Catalysed by phosphopantothenoylcysteine decarboxylase / phosphopantothenate---cysteine ligase: coaBC, FRZ54_16160.
Step 4: Pantetheine 4'-phosphate => Dephospho-CoA. ATP + Pantetheine 4'-phosphate <=> Diphosphate + Dephospho-CoA (R03035, EC 2.7.7.3). Catalysed by pantetheine-phosphate adenylyltransferase: coaD (FRZ54_19820).
Step 5: Dephospho-CoA => CoA. ATP + Dephospho-CoA <=> ADP + CoA (R00130, EC 2.7.1.24). Catalysed by dephospho-CoA kinase: FRZ54_20695.

Reaction sequence 6
Step 1: Pimeloyl-[acyl-carrier protein] => 8-Amino-7-oxononanoate. Pimeloyl-[acyl-carrier protein] + L-Alanine <=> 8-Amino-7-oxononanoate + Acyl-carrier protein + CO2 (R10124, EC 2.3.1.47). Catalysed by 8-amino-7-oxononanoate synthase: FRZ54_18940, FRZ54_19095.
Step 2: New starting compound: Pimeloyl-CoA => 8-Amino-7-oxononanoate. Pimeloyl-CoA + L-Alanine <=> 8-Amino-7-oxononanoate + CoA + CO2 (R03210, EC 2.3.1.47). Catalysed by 8-amino-7-oxononanoate synthase: FRZ54_18940, FRZ54_19095.
Step 3: 8-Amino-7-oxononanoate => 7,8-Diaminononanoate. S-Adenosyl-L-methionine + 8-Amino-7-oxononanoate <=> S-Adenosyl-4-methylthio-2-oxobutanoate + 7,8-Diaminononanoate (R03231, EC 2.6.1.62). Catalysed by adenosylmethionine---8-amino-7-oxononanoate aminotransferase: bioA (FRZ54_19055).
Step 4: 7,8-Diaminononanoate => Dethiobiotin. ATP + 7,8-Diaminononanoate + CO2 <=> ADP + Orthophosphate + Dethiobiotin (R03182, EC 6.3.3.3). Catalysed by dethiobiotin synthetase: bioD (FRZ54_18945).
Step 5: Dethiobiotin => Biotin. Dethiobiotin + Sulfur donor + 2 S-Adenosyl-L-methionine + 2 e- + 2 H+ <=> Biotin + 2 L-Methionine + 2 5'-Deoxyadenosine (R01078, EC 2.8.1.6). Catalysed by biotin synthase: bioB (FRZ54_18755).

Reaction sequence 7
Step 1: IMP => N6-(1,2-Dicarboxyethyl)-AMP. GTP + IMP + L-Aspartate <=> GDP + Orthophosphate + N6-(1,2-Dicarboxyethyl)-AMP (R01135, EC 6.3.4.4). Catalysed by adenylosuccinate synthase: FRZ54_03800, FRZ54_21255.
Step 2: N6-(1,2-Dicarboxyethyl)-AMP => AMP. N6-(1,2-Dicarboxyethyl)-AMP <=> Fumarate + AMP (R01083, EC 4.3.2.2). Catalysed by adenylosuccinate lyase: purB (FRZ54_18615).
Step 3: AMP => ADP. ATP + AMP <=> 2 ADP (R00127, EC 2.7.4.3). Catalysed by adenylate kinase: FRZ54_10915.
Step 4: ADP => ATP. ATP + NDP <=> ADP + Nucleoside triphosphate (R00331, EC 2.7.4.6). Catalysed by nucleoside-diphosphate kinase: FRZ54_06705.

Reaction sequence 8
Step 1: Octanoyl-[acp] => [Lipoyl-carrier protein E2]-N6-octanoyl-L-lysine. Octanoyl-[acp] + Lipoyl-carrier protein E2 <=> [Lipoyl-carrier protein E2]-N6-octanoyl-L-lysine + Acyl-carrier protein (R12427, EC 2.3.1.181). Catalysed by lipoyl(octanoyl) transferase: lipB (FRZ54_00205).
Step 2: [Lipoyl-carrier protein E2]-N6-octanoyl-L-lysine => Enzyme N6-(dihydrolipoyl)lysine. [Lipoyl-carrier protein E2]-N6-octanoyl-L-lysine + [Fe-S] cluster scaffold protein carrying a [4Fe-4S]2+ cluster + 2 S-Adenosyl-L-methionine + 2 Reduced [2Fe-2S] ferredoxin + 8 H+ <=> Enzyme N6-(dihydrolipoyl)lysine + [Fe-S] cluster scaffold protein + 2 Hydrogen sulfide + 4 Fe2+ + 2 L-Methionine + 2 5'-Deoxyadenosine + 2 Oxidized [2Fe-2S] ferredoxin (R12423, EC 2.8.1.8). Catalysed by lipoyl synthase: lipA (FRZ54_06660).
Step 3: From the substrate of step 1: Octanoyl-[acp] => [Glycine cleavage system H]-N6-octanoyl-L-lysine. Octanoyl-[acp] + Glycine cleavage system H <=> [Glycine cleavage system H]-N6-octanoyl-L-lysine + Acyl-carrier protein (R12428, EC 2.3.1.181). Catalysed by lipoyl(octanoyl) transferase: lipB.
Step 4: [Glycine cleavage system H]-N6-octanoyl-L-lysine => Dihydrolipoylprotein. [Glycine cleavage system H]-N6-octanoyl-L-lysine + [Fe-S] cluster scaffold protein carrying a [4Fe-4S]2+ cluster + 2 S-Adenosyl-L-methionine + 2 Reduced [2Fe-2S] ferredoxin + 8 H+ <=> Dihydrolipoylprotein + [Fe-S] cluster scaffold protein + 2 Hydrogen sulfide + 4 Fe2+ + 2 L-Methionine + 2 5'-Deoxyadenosine + 2 Oxidized [2Fe-2S] ferredoxin (R12424, EC 2.8.1.8). Catalysed by lipoyl synthase: lipA.

Reaction sequence 9 (genes listed for only part of it)
Step 1: GTP => 2,5-Diamino-6-(5-phospho-D-ribosylamino)pyrimidin-4(3H)-one. GTP + 4 H2O <=> Formate + 2,5-Diamino-6-(5-phospho-D-ribosylamino)pyrimidin-4(3H)-one + 2 Orthophosphate (R00425, EC 3.5.4.25). Catalysed by 3,4-dihydroxy 2-butanone 4-phosphate synthase / GTP cyclohydrolase II: FRZ54_09745.
Step 2: 2,5-Diamino-6-(5-phospho-D-ribosylamino)pyrimidin-4(3H)-one => 5-Amino-6-(5'-phosphoribosylamino)uracil. 2,5-Diamino-6-(5-phospho-D-ribosylamino)pyrimidin-4(3H)-one + H2O <=> 5-Amino-6-(5'-phosphoribosylamino)uracil + Ammonia (R03459, EC 3.5.4.26). Catalysed by diaminohydroxyphosphoribosylaminopyrimidine deaminase / 5-amino-6-(5-phosphoribosylamino)uracil reductase: ribD (FRZ54_18775).
Step 3: 5-Amino-6-(5'-phosphoribosylamino)uracil => 5-Amino-6-(5'-phospho-D-ribitylamino)uracil. 5-Amino-6-(5'-phospho-D-ribitylamino)uracil + NADP+ <=> 5-Amino-6-(5'-phosphoribosylamino)uracil + NADPH + H+ (R03458, EC 1.1.1.193). Catalysed by diaminohydroxyphosphoribosylaminopyrimidine deaminase / 5-amino-6-(5-phosphoribosylamino)uracil reductase: ribD.
Step 4: 5-Amino-6-(5'-phospho-D-ribitylamino)uracil => 5-Amino-6-(1-D-ribitylamino)uracil. Reaction R07280. No gene is listed for this step.
Step 5: New starting compound: D-Ribulose 5-phosphate => L-3,4-Dihydroxybutan-2-one 4-phosphate. D-Ribulose 5-phosphate <=> L-3,4-Dihydroxybutan-2-one 4-phosphate + Formate (R07281, EC 4.1.99.12). Catalysed by 3,4-dihydroxy 2-butanone 4-phosphate synthase / GTP cyclohydrolase II: FRZ54_09745.
Step 6: 5-Amino-6-(1-D-ribitylamino)uracil + L-3,4-Dihydroxybutan-2-one 4-phosphate => 6,7-Dimethyl-8-(D-ribityl)lumazine. 5-Amino-6-(1-D-ribitylamino)uracil + L-3,4-Dihydroxybutan-2-one 4-phosphate <=> 6,7-Dimethyl-8-(D-ribityl)lumazine + 2 H2O + Orthophosphate (R04457, EC 2.5.1.78). Catalysed by 6,7-dimethyl-8-ribityllumazine synthase: FRZ54_06680.
Step 7: 6,7-Dimethyl-8-(D-ribityl)lumazine => Riboflavin. 2 6,7-Dimethyl-8-(D-ribityl)lumazine <=> Riboflavin + 5-Amino-6-(1-D-ribitylamino)uracil (R00066, EC 2.5.1.9). Catalysed by riboflavin synthase: FRZ54_15690.
Step 8: Riboflavin => FMN. ATP + Riboflavin <=> ADP + FMN (R00549, EC 2.7.1.26). Catalysed by riboflavin kinase / FMN adenylyltransferase: FRZ54_10105.
Step 9: FMN => FAD. ATP + FMN <=> Diphosphate + FAD (R00161, EC 2.7.7.2). Catalysed by riboflavin kinase / FMN adenylyltransferase: FRZ54_10105.

Reaction sequence 10 (genes listed for only part of it)
Step 1: Malonyl-[acyl-carrier protein] => Malonyl-[acp] methyl ester. Reaction R09543. No gene is listed for this step.
Step 2: Malonyl-[acp] methyl ester => 3-Ketoglutaryl-[acp] methyl ester. Malonyl-[acp] methyl ester + Malonyl-[acyl-carrier protein] <=> 3-Ketoglutaryl-[acp] methyl ester + CO2 + Acyl-carrier protein (R10115, EC 2.3.1.179, 2.3.1.41). Catalysed by 3-oxoacyl-[acyl-carrier-protein] synthase I: FRZ54_06330, FRZ54_06420; 3-oxoacyl-[acyl-carrier-protein] synthase II: fabF (FRZ54_01170), FRZ54_06345.
Step 3: 3-Ketoglutaryl-[acp] methyl ester => 3-Hydroxyglutaryl-[acp] methyl ester. 3-Ketoglutaryl-[acp] methyl ester + NADPH + H+ <=> 3-Hydroxyglutaryl-[acp] methyl ester + NADP+ (R10116, EC 1.1.1.100). Catalysed by 3-oxoacyl-[acyl-carrier protein] reductase: FRZ54_06155, fabG (FRZ54_06320), FRZ54_12445, fabG (FRZ54_22875).
Step 4: 3-Hydroxyglutaryl-[acp] methyl ester => Enoylglutaryl-[acp] methyl ester. 3-Hydroxyglutaryl-[acp] methyl ester <=> Enoylglutaryl-[acp] methyl ester + H2O (R10117, EC 4.2.1.59). Catalysed by 3-hydroxyacyl-[acyl-carrier-protein] dehydratase: FRZ54_06350, FRZ54_06415.
Step 5: Enoylglutaryl-[acp] methyl ester => Glutaryl-[acp] methyl ester. Enoylglutaryl-[acp] methyl ester + NADPH + H+ <=> Glutaryl-[acp] methyl ester + NADP+ (R10118, EC 1.3.1.10). Catalysed by enoyl-[acyl-carrier protein] reductase I: FRZ54_09480.
Step 6: Glutaryl-[acp] methyl ester => 3-Ketopimeloyl-[acp] methyl ester. Glutaryl-[acp] methyl ester + Malonyl-[acyl-carrier protein] <=> 3-Ketopimeloyl-[acp] methyl ester + CO2 + Acyl-carrier protein (R10119, EC 2.3.1.179, 2.3.1.41). Catalysed by 3-oxoacyl-[acyl-carrier-protein] synthase I: FRZ54_06330, FRZ54_06420; 3-oxoacyl-[acyl-carrier-protein] synthase II: fabF, FRZ54_06345.
Step 7: 3-Ketopimeloyl-[acp] methyl ester => 3-Hydroxypimeloyl-[acp] methyl ester. 3-Ketopimeloyl-[acp] methyl ester + NADPH + H+ <=> 3-Hydroxypimeloyl-[acp] methyl ester + NADP+ (R10120, EC 1.1.1.100). Catalysed by 3-oxoacyl-[acyl-carrier protein] reductase: FRZ54_06155, fabG, FRZ54_12445.
Step 8: 3-Hydroxypimeloyl-[acp] methyl ester => Enoylpimeloyl-[acp] methyl ester. 3-Hydroxypimeloyl-[acp] methyl ester <=> Enoylpimeloyl-[acp] methyl ester + H2O (R10121, EC 4.2.1.59). Catalysed by 3-hydroxyacyl-[acyl-carrier-protein] dehydratase: FRZ54_06350, FRZ54_06415.
Step 9: Enoylpimeloyl-[acp] methyl ester => Pimeloyl-[acyl-carrier protein] methyl ester. Enoylpimeloyl-[acp] methyl ester + NADPH + H+ <=> Pimeloyl-[acyl-carrier protein] methyl ester + NADP+ (R10122, EC 1.3.1.10). Catalysed by enoyl-[acyl-carrier protein] reductase I: FRZ54_09480.
Step 10: Pimeloyl-[acyl-carrier protein] methyl ester => Pimeloyl-[acyl-carrier protein]. Reaction R09725. No gene is listed for this step.

Reaction sequence 11 (genes listed for only part of it)
Step 1: GTP => 2,5-Diamino-6-(5-phospho-D-ribosylamino)pyrimidin-4(3H)-one. Reaction R00425 (FRZ54_09745), as in step 1 of reaction sequence 9.
Step 2: 2,5-Diamino-6-(5-phospho-D-ribosylamino)pyrimidin-4(3H)-one => Dihydroneopterin phosphate. Reaction R11072. No gene is listed for this step.
Step 3: Dihydroneopterin phosphate => 7,8-Dihydroneopterin. Reaction R04621. No gene is listed for this step.
Step 4: 7,8-Dihydroneopterin => 6-(Hydroxymethyl)-7,8-dihydropterin. 7,8-Dihydroneopterin <=> Glycolaldehyde + 6-(Hydroxymethyl)-7,8-dihydropterin (R03504, EC 4.1.2.25). Catalysed by 7,8-dihydroneopterin aldolase/epimerase/oxygenase: folB (FRZ54_17010); dihydroneopterin aldolase / 2-amino-4-hydroxy-6-hydroxymethyldihydropteridine diphosphokinase: folK (FRZ54_20480).
Step 5: 6-(Hydroxymethyl)-7,8-dihydropterin => 6-Hydroxymethyl-7,8-dihydropterin diphosphate. ATP + 6-(Hydroxymethyl)-7,8-dihydropterin <=> AMP + 6-Hydroxymethyl-7,8-dihydropterin diphosphate (R03503, EC 2.7.6.3). Catalysed by 2-amino-4-hydroxy-6-hydroxymethyldihydropteridine diphosphokinase: folK.
Step 6: From the product of step 4: 6-(Hydroxymethyl)-7,8-dihydropterin => Dihydropteroate. 6-(Hydroxymethyl)-7,8-dihydropterin + 4-Aminobenzoate <=> Dihydropteroate + H2O (R03066, EC 2.5.1.15). Catalysed by dihydropteroate synthase: folP (FRZ54_08815).
Step 7: From the product of step 5: 6-Hydroxymethyl-7,8-dihydropterin diphosphate => Dihydropteroate. 6-Hydroxymethyl-7,8-dihydropterin diphosphate + 4-Aminobenzoate <=> Diphosphate + Dihydropteroate (R03067, EC 2.5.1.15). Catalysed by dihydropteroate synthase: folP.
Step 8: Dihydropteroate => Dihydrofolate. ATP + Dihydropteroate + L-Glutamate <=> ADP + Orthophosphate + Dihydrofolate (R02237, EC 6.3.2.12, 6.3.2.17). Catalysed by dihydrofolate synthase / folylpolyglutamate synthase: FRZ54_11405.
Step 9: Dihydrofolate <=> Tetrahydrofolate. Tetrahydrofolate + NAD+ <=> Dihydrofolate + NADH + H+ (R00936, EC 1.5.1.3). Catalysed by dihydrofolate reductase: FRZ54_20610. Alternatively: Tetrahydrofolate + NADP+ <=> Dihydrofolate + NADPH + H+ (R00939, EC 1.5.1.3). Catalysed by dihydrofolate reductase: FRZ54_20610.

Reaction sequence 12
Step 1: L-Glutamine => Carbamoyl phosphate. 2 ATP + L-Glutamine + HCO3- + H2O <=> 2 ADP + Orthophosphate + L-Glutamate + Carbamoyl phosphate (R00575, EC 6.3.5.5). Catalysed by carbamoyl-phosphate synthase large subunit: carB (FRZ54_02575); carbamoyl-phosphate synthase small subunit: carA (FRZ54_22805).
Step 2: Carbamoyl phosphate => N-Carbamoyl-L-aspartate. Carbamoyl phosphate + L-Aspartate <=> Orthophosphate + N-Carbamoyl-L-aspartate (R01397, EC 2.1.3.2). Catalysed by aspartate carbamoyltransferase catalytic subunit: FRZ54_14190.
Step 3: N-Carbamoyl-L-aspartate => (S)-Dihydroorotate. (S)-Dihydroorotate + H2O <=> N-Carbamoyl-L-aspartate (R01993, EC 3.5.2.3). Catalysed by dihydroorotase: FRZ54_15780, FRZ54_19580, FRZ54_22485.
Step 4: (S)-Dihydroorotate => Orotate. (S)-Dihydroorotate + Quinone <=> Orotate + Hydroquinone (R01868, EC 1.3.5.2). Catalysed by dihydroorotate dehydrogenase: FRZ54_21070.
Step 5: Orotate + 5-Phospho-alpha-D-ribose 1-diphosphate => Orotidine 5'-phosphate. Orotidine 5'-phosphate + Diphosphate <=> Orotate + 5-Phospho-alpha-D-ribose 1-diphosphate (R01870, EC 2.4.2.10). Catalysed by orotate phosphoribosyltransferase: FRZ54_19830.
Step 6: Orotidine 5'-phosphate => UMP. Orotidine 5'-phosphate <=> UMP + CO2 (R00965, EC 4.1.1.23). Catalysed by orotidine-5'-phosphate decarboxylase: pyrF (FRZ54_20455).

Reaction sequence 13 (genes listed for only part of it)
Step 1: L-Tryptophan => L-Formylkynurenine. L-Tryptophan + Oxygen <=> L-Formylkynurenine (R00678, EC 1.13.11.11). Catalysed by tryptophan 2,3-dioxygenase: FRZ54_00145.
Step 2: L-Formylkynurenine => L-Kynurenine. Reaction R01959. No gene is listed for this step.
Step 3: L-Kynurenine => 3-Hydroxy-L-kynurenine. Reaction R01960. No gene is listed for this step.
Step 4: 3-Hydroxy-L-kynurenine => 3-Hydroxyanthranilate. 3-Hydroxy-L-kynurenine + H2O <=> 3-Hydroxyanthranilate + L-Alanine (R02668, EC 3.7.1.3). Catalysed by kynureninase: kynU (FRZ54_17345).
Step 5: 3-Hydroxyanthranilate => 2-Amino-3-carboxymuconate semialdehyde. Reaction R02665. No gene is listed for this step.
Step 6: 2-Amino-3-carboxymuconate semialdehyde => Quinolinate. Quinolinate + H2O <=> 2-Amino-3-carboxymuconate semialdehyde (R04293). Non-enzymatic.
Step 7: Quinolinate => Nicotinate D-ribonucleotide. Reaction R03348 (nadC), as in step 3 of reaction sequence 4.
Step 8: Nicotinate D-ribonucleotide => Deamino-NAD+. Reaction R03005 (FRZ54_01145), as in step 4 of reaction sequence 4.
Step 9: Deamino-NAD+ => NAD+. Reaction R00257 (FRZ54_23890), as in step 5 of reaction sequence 4.

Reaction sequence 14 (genes listed for only part of it)
Step 1: L-Valine <=> 3-Methyl-2-oxobutanoic acid. L-Valine + 2-Oxoglutarate <=> 3-Methyl-2-oxobutanoic acid + L-Glutamate (R01214, EC 2.6.1.42). Catalysed by branched-chain amino acid aminotransferase: FRZ54_00155, FRZ54_21205.
Step 2: 3-Methyl-2-oxobutanoic acid => 2-Dehydropantoate. 5,10-Methylenetetrahydrofolate + 3-Methyl-2-oxobutanoic acid + H2O <=> Tetrahydrofolate + 2-Dehydropantoate (R01226, EC 2.1.2.11). Catalysed by 3-methyl-2-oxobutanoate hydroxymethyltransferase: panB (FRZ54_22800).
Step 3: 2-Dehydropantoate => (R)-Pantoate. Reaction R02472. No gene is listed for this step.
Step 4: New starting compound: L-Aspartate => beta-Alanine. L-Aspartate <=> beta-Alanine + CO2 (R00489, EC 4.1.1.11). Catalysed by aspartate 1-decarboxylase: FRZ54_02590.
Step 5: (R)-Pantoate + beta-Alanine => Pantothenate. ATP + (R)-Pantoate + beta-Alanine <=> AMP + Diphosphate + Pantothenate (R02473, EC 6.3.2.1). Catalysed by pantoate--beta-alanine ligase: FRZ54_02595.

Reaction sequence 15 (genes listed for only part of it)
Step 1: GTP => (8S)-3',8-Cyclo-7,8-dihydroguanosine 5'-triphosphate. GTP + S-Adenosyl-L-methionine + Reduced acceptor <=> (8S)-3',8-Cyclo-7,8-dihydroguanosine 5'-triphosphate + 5'-Deoxyadenosine + L-Methionine + Acceptor (R09394, EC 4.1.99.22). Catalysed by GTP 3',8-cyclase: moaA (FRZ54_18130).
Step 2: (8S)-3',8-Cyclo-7,8-dihydroguanosine 5'-triphosphate => Precursor Z. (8S)-3',8-Cyclo-7,8-dihydroguanosine 5'-triphosphate + H2O <=> Precursor Z + Diphosphate (R11372, EC 4.6.1.17). Catalysed by cyclic pyranopterin monophosphate synthase: moaC (FRZ54_18120).
Step 3: Precursor Z => Molybdopterin. Precursor Z + 2 Thiocarboxy-[sulfur-carrier protein] <=> Molybdopterin + 2 Sulfur-carrier protein (R09395, EC 2.8.1.12). Catalysed by molybdopterin synthase catalytic subunit: FRZ54_18105.
Step 4: Molybdopterin => Adenylated molybdopterin. Reaction R09726. No gene is listed for this step.
Step 5: Adenylated molybdopterin => Molybdoenzyme molybdenum cofactor. Adenylated molybdopterin + Molybdate <=> Molybdoenzyme molybdenum cofactor + AMP + H2O (R09735, EC 2.10.1.1). Catalysed by molybdopterin molybdotransferase: FRZ54_18125.

Reaction sequence 16 (genes listed for only part of it)
Step 1: Tetrahydrofolate => 5,10-Methylenetetrahydrofolate. 5,10-Methylenetetrahydrofolate + Glycine + H2O <=> Tetrahydrofolate + L-Serine (R00945, EC 2.1.2.1). Catalysed by glycine hydroxymethyltransferase: FRZ54_00420.
Step 2: 5,10-Methylenetetrahydrofolate <=> 5,10-Methenyltetrahydrofolate. 5,10-Methylenetetrahydrofolate + NADP+ <=> 5,10-Methenyltetrahydrofolate + NADPH (R01220, EC 1.5.1.5). Catalysed by methylenetetrahydrofolate dehydrogenase (NADP+) / methenyltetrahydrofolate cyclohydrolase: FRZ54_16900.
Step 3: 5,10-Methenyltetrahydrofolate <=> 10-Formyltetrahydrofolate. 5,10-Methenyltetrahydrofolate + H2O <=> 10-Formyltetrahydrofolate + H+ (R01655, EC 3.5.4.9). Catalysed by methylenetetrahydrofolate dehydrogenase (NADP+) / methenyltetrahydrofolate cyclohydrolase: FRZ54_16900.
Step 4: 10-Formyltetrahydrofolate => Tetrahydrofolate. Reaction R00943. No gene is listed for this step.

Further reactions
  Uroporphyrinogen III => Precorrin 2. 2 S-Adenosyl-L-methionine + Uroporphyrinogen III <=> 2 S-Adenosyl-L-homocysteine + Precorrin 2 (R03194, EC 2.1.1.107). Catalysed by uroporphyrin-III C-methyltransferase: cobA (FRZ54_13525), cobA (FRZ54_18200).
  4-Amino-5-hydroxymethyl-2-methylpyrimidine diphosphate + 2-(2-Carboxy-4-methylthiazol-5-yl)ethyl phosphate => Thiamin monophosphate. 4-Amino-5-hydroxymethyl-2-methylpyrimidine diphosphate + 2-(2-Carboxy-4-methylthiazol-5-yl)ethyl phosphate <=> Thiamin monophosphate + Diphosphate + CO2 (R10712, EC 2.5.1.3). Catalysed by thiamine-phosphate pyrophosphorylase: FRZ54_04215.
  Thiamin monophosphate => Thiamin diphosphate. ATP + Thiamin monophosphate <=> ADP + Thiamin diphosphate (R00617, EC 2.7.4.16). Catalysed by thiamine-monophosphate kinase: thiL (FRZ54_03550).
  Demethylmenaquinol => Menaquinol. Demethylmenaquinol + S-Adenosyl-L-methionine <=> Menaquinol + S-Adenosyl-L-homocysteine (R09736, EC 2.1.1.163). Catalysed by demethylmenaquinone methyltransferase / 2-methoxy-6-polyprenyl-1,4-benzoquinol methylase: ubiE (FRZ54_21495).
  4-Hydroxybenzoate + all-trans-Polyprenyl diphosphate => 4-Hydroxy-3-polyprenylbenzoate. all-trans-Polyprenyl diphosphate + 4-Hydroxybenzoate <=> 4-Hydroxy-3-polyprenylbenzoate + Diphosphate (R05000, EC 2.5.1.39). Catalysed by 4-hydroxybenzoate polyprenyltransferase: FRZ54_21515.
  4-Hydroxy-3-polyprenylbenzoate => 2-Polyprenylphenol. 2-Polyprenylphenol + CO2 <=> 4-Hydroxy-3-polyprenylbenzoate (R04985, EC 4.1.1.98). Catalysed by 4-hydroxy-3-polyprenylbenzoate decarboxylase: FRZ54_11200; flavin prenyltransferase: FRZ54_18645.
  2-Methoxy-6-all-trans-polyprenyl-1,4-benzoquinol => 5-Methoxy-2-methyl-3-(all-trans-polyprenyl)benzene-1,4-diol. S-Adenosyl-L-methionine + 2-Methoxy-6-all-trans-polyprenyl-1,4-benzoquinol <=> S-Adenosyl-L-homocysteine + 5-Methoxy-2-methyl-3-(all-trans-polyprenyl)benzene-1,4-diol (R09737, EC 2.1.1.201). Catalysed by demethylmenaquinone methyltransferase / 2-methoxy-6-polyprenyl-1,4-benzoquinol methylase: ubiE.
  Cob(II)yrinate a,c diamide => Adenosyl cobyrinate a,c diamide. 2 ATP + 2 Cob(II)yrinate a,c diamide + [Reduced NADPH---hemoprotein reductase] <=> 2 Triphosphate + 2 Adenosyl cobyrinate a,c diamide + [Oxidized NADPH---hemoprotein reductase] (R12184, EC 2.5.1.17). Catalysed by cob(I)alamin adenosyltransferase: FRZ54_20385.
  Coproporphyrin III => Fe-coproporphyrin III. Fe-coproporphyrin III + 2 H+ <=> Coproporphyrin III + Fe2+ (R11329, EC 4.99.1.9). Catalysed by protoporphyrin/coproporphyrin ferrochelatase: FRZ54_09060.
  D-Fructose 6-phosphate => D-Mannose 6-phosphate. D-Mannose 6-phosphate <=> D-Fructose 6-phosphate (R00772, EC 5.3.1.8). Catalysed by mannose-6-phosphate isomerase: FRZ54_22325.
  UDP-glucose => UDP-glucuronate. UDP-glucose + H2O + 2 NAD+ <=> UDP-glucuronate + 2 NADH + 2 H+ (R00286, EC 1.1.1.22). Catalysed by UDPglucose 6-dehydrogenase: FRZ54_09095.
  beta-D-Glucuronoside => D-Glucuronate. H2O + beta-D-Glucuronoside <=> D-Glucuronate + Alcohol (R01478, EC 3.2.1.31). Catalysed by beta-glucuronidase: FRZ54_04270.
  L-Gulonate => L-Gulono-1,4-lactone. L-Gulono-1,4-lactone + H2O <=> L-Gulonate (R02933, EC 3.1.1.17). Catalysed by gluconolactonase: FRZ54_14690, FRZ54_16220, FRZ54_17935, FRZ54_22505.
  2-Oxo-3-hydroxy-4-phosphobutanoate <=> O-Phospho-4-hydroxy-L-threonine. O-Phospho-4-hydroxy-L-threonine + 2-Oxoglutarate <=> 2-Oxo-3-hydroxy-4-phosphobutanoate + L-Glutamate (R05085, EC 2.6.1.52). Catalysed by phosphoserine aminotransferase: serC (FRZ54_17380).
  3-Amino-2-oxopropyl phosphate => Pyridoxine phosphate. 3-Amino-2-oxopropyl phosphate + 1-Deoxy-D-xylulose 5-phosphate <=> Pyridoxine phosphate + Orthophosphate + 2 H2O (R05838, EC 2.6.99.2). Catalysed by pyridoxine 5-phosphate synthase: FRZ54_08745.
  Pyridoxine phosphate => Pyridoxal phosphate. Pyridoxine phosphate + Oxygen <=> Hydrogen peroxide + Pyridoxal phosphate (R00278, EC 1.4.3.5). Catalysed by pyridoxamine 5'-phosphate oxidase: pdxH (FRZ54_15505).
  Phosphoenolpyruvate => (2R)-O-Phospho-3-sulfolactate. (2R)-O-Phospho-3-sulfolactate <=> Sulfite + Phosphoenolpyruvate (R07476, EC 4.4.1.19). Catalysed by phosphosulfolactate synthase: FRZ54_05565.
  (2R)-O-Phospho-3-sulfolactate => (2R)-3-Sulfolactate. (2R)-O-Phospho-3-sulfolactate + H2O <=> (2R)-3-Sulfolactate + Orthophosphate (R05789, EC 3.1.3.71). Catalysed by 2-phosphosulfolactate phosphatase: FRZ54_04055.
  8-Amino-7-(carboxyamino)nonanoate => Dethiobiotin. 8-Amino-7-(carboxyamino)nonanoate + ATP <=> Dethiobiotin + ADP + Orthophosphate (R12934, EC 6.3.3.3). Catalysed by dethiobiotin synthetase: bioD.
  12,18-Didecarboxysiroheme <=> Fe-coproporphyrin III (R12001). Catalysed by Fe-coproporphyrin III synthase: FRZ54_12105.
  Chorismate => 4-Amino-4-deoxychorismate. Chorismate + L-Glutamine <=> 4-Amino-4-deoxychorismate + L-Glutamate (R01716, EC 2.6.1.85). Catalysed by para-aminobenzoate synthetase component I: FRZ54_21260.
  Heme => Heme O. Heme + H2O + trans,trans-Farnesyl diphosphate <=> Heme O + Diphosphate (R07411, EC 2.5.1.141). Catalysed by heme o synthase: cyoE (FRZ54_24150).
  Heme O => Heme A. Heme O + H2O + 2 Acceptor <=> Heme A + 2 Reduced acceptor (R07412, EC 1.17.99.9). Catalysed by heme a synthase: FRZ54_07240, FRZ54_24155.
  GTP => 7,8-Dihydroneopterin 3'-triphosphate. GTP + H2O <=> 7,8-Dihydroneopterin 3'-triphosphate + Formate (R00424, EC 3.5.4.16). Catalysed by GTP cyclohydrolase IA: folE (FRZ54_01400), folE (FRZ54_06760).
  7,8-Dihydroneopterin 3'-triphosphate => 6-Pyruvoyltetrahydropterin. 7,8-Dihydroneopterin 3'-triphosphate <=> 6-Pyruvoyltetrahydropterin + Triphosphate (R04286, EC 4.2.3.12). Catalysed by 6-pyruvoyltetrahydropterin/6-carboxytetrahydropterin synthase: FRZ54_01405, FRZ54_06755, FRZ54_07085.
  4-Methyl-5-(2-phosphooxyethyl)thiazole + 4-Amino-5-hydroxymethyl-2-methylpyrimidine diphosphate => Thiamin monophosphate. 4-Amino-5-hydroxymethyl-2-methylpyrimidine diphosphate + 4-Methyl-5-(2-phosphooxyethyl)thiazole <=> Diphosphate + Thiamin monophosphate (R03223, EC 2.5.1.3). Catalysed by thiamine-phosphate pyrophosphorylase: FRZ54_04215.
  NAD+ => NADP+. ATP + NAD+ <=> ADP + NADP+ (R00104, EC 2.7.1.23). Catalysed by NAD+ kinase: FRZ54_21465.
  Dihydrofolate <=> Folate. Dihydrofolate + NAD+ <=> Folate + NADH + H+ (R02235, EC 1.5.1.3). Catalysed by dihydrofolate reductase: FRZ54_20610.
  Folate => Tetrahydrofolate. Tetrahydrofolate + 2 NAD+ <=> Folate + 2 NADH + 2 H+ (R00937, EC 1.5.1.3). Catalysed by dihydrofolate reductase: FRZ54_20610.
  Tetrahydrofolate <=> THF-L-glutamate. ATP + Tetrahydrofolate + L-Glutamate <=> ADP + Orthophosphate + THF-L-glutamate (R00942, EC 6.3.2.17). Catalysed by dihydrofolate synthase / folylpolyglutamate synthase: FRZ54_11405.
  Folate => Tetrahydrofolate. Tetrahydrofolate + 2 NADP+ <=> Folate + 2 NADPH + 2 H+ (R00940, EC 1.5.1.3). Catalysed by dihydrofolate reductase: FRZ54_20610.
  Dihydrofolate <=> Folate. Dihydrofolate + NADP+ <=> Folate + NADPH + H+ (R02236, EC 1.5.1.3). Catalysed by dihydrofolate reductase: FRZ54_20610.
  Enzyme N6-(dihydrolipoyl)lysine <=> Enzyme N6-(lipoyl)lysine. Enzyme N6-(dihydrolipoyl)lysine + NAD+ <=> Enzyme N6-(lipoyl)lysine + NADH + H+ (R07618, EC 1.8.1.4). Catalysed by dihydrolipoyl dehydrogenase: lpdA (FRZ54_15130), lpdA (FRZ54_23690).
  L-Methionine => S-Adenosyl-L-methionine. Orthophosphate + Diphosphate + S-Adenosyl-L-methionine <=> ATP + L-Methionine + H2O (R00177, EC 2.5.1.6). Catalysed by S-adenosylmethionine synthetase: FRZ54_00860.
  Cob(I)alamin => Cobamide coenzyme. ATP + Cob(I)alamin <=> Triphosphate + Cobamide coenzyme (R01492, EC 2.5.1.17). Catalysed by cob(I)alamin adenosyltransferase: FRZ54_20385.
  3-(4-Hydroxyphenyl)pyruvate => Homogentisate. 3-(4-Hydroxyphenyl)pyruvate + Oxygen <=> Homogentisate + CO2 (R02521, EC 1.13.11.27). Catalysed by 4-hydroxyphenylpyruvate dioxygenase: hppD (FRZ54_22305).
  L-Cysteine => [Enzyme]-S-sulfanylcysteine. [Enzyme]-cysteine + L-Cysteine <=> [Enzyme]-S-sulfanylcysteine + L-Alanine (R07460, EC 2.8.1.7). Catalysed by cysteine desulfurase: FRZ54_15020, FRZ54_20665.
  7,8-Dihydrobiopterin => Tetrahydrobiopterin. Tetrahydrobiopterin + NADP+ <=> 7,8-Dihydrobiopterin + NADPH + H+ (R11765, EC 1.5.1.3). Catalysed by dihydrofolate reductase: FRZ54_20610.
  THF-polyglutamate <=> THF-polyglutamate. ATP + THF-polyglutamate(n) + L-Glutamate <=> ADP + Orthophosphate + THF-polyglutamate(n+1) (R04241, EC 6.3.2.17). Catalysed by dihydrofolate synthase / folylpolyglutamate synthase: FRZ54_11405.

The pathway described above: Biosynthesis of cofactors - Mucilaginibacter ginsenosidivorans
KEGG pathway mgin01240
Class: Pathway map

Modules complete in this genome
  Adenine ribonucleotide biosynthesis, IMP => ADP,ATP (M00049)
  Pyrimidine ribonucleotide biosynthesis, UMP => UDP/UTP,CDP/CTP (M00052)
  NAD biosynthesis, aspartate => quinolinate => NAD (M00115)
  Coenzyme A biosynthesis, pantothenate => CoA (M00120)
  Heme biosynthesis, plants and bacteria, glutamate => heme (M00121)
  Biotin biosynthesis, pimeloyl-ACP/CoA => biotin (M00123)
  Lipoic acid biosynthesis, plants and bacteria, octanoyl-ACP => dihydrolipoyl-E2/H (M00881)
  Menaquinone biosynthesis, futalosine pathway (M00930)
